Galactose metabolism in Pedobacter heparinus (strain ATCC 13125 / DSM 2366 / NCIB 9290)
Subsystem of Path2Models BMID000000140907, a genome-scale metabolic model of Pedobacter heparinus (strain ATCC 13125 / DSM 2366 / NCIB 9290). It holds 24 reactions and 19 genes.
The model assigns no subsystems; reactions are grouped by the KEGG pathway of their KEGG reaction, so a group may be only a fragment of its pathway. Arrows are two-way because the pipeline did not curate directions.

reaction | equation | compartment | EC | gene rule | PMID
ATP:alpha-D-glucose 6-phosphotransferase | H(+) + alpha-D-glucose 6-phosphate(2-) + ADP <-> ATP + alpha-D-glucose | intracellular | 2.7.1.1, 2.7.1.2 | Phep_0679 or Phep_1042 or Phep_2823 or Phep_1677 | -
Lactose galactohydrolase | H2O + lactose <-> D-galactopyranose + alpha-D-glucose | intracellular | 3.2.1.108, 3.2.1.23 | Phep_2717 or Phep_2757 | -
alpha-D-Glucose 6-phosphate phosphohydrolase | H2O + alpha-D-glucose 6-phosphate(2-) <-> phosphate + alpha-D-glucose | intracellular | 3.1.3.9 | Phep_0679 or Phep_1042 or Phep_1677 or Phep_2823 | -
R03634 | raffinose + D-galactopyranose <-> stachyose + H2O | intracellular | 3.2.1.22 | Phep_1706 | -
R05549 | melibiose + D-galactopyranose <-> manninotriose + H2O | intracellular | 3.2.1.22 | Phep_1706 | -
Raffinose galactohydrolase | H2O + raffinose <-> sucrose + D-galactopyranose | intracellular | 3.2.1.22 | Phep_1706 | -
Galactosylglycerol galactohydrolase | H2O + 3-beta-D-galactosyl-sn-glycerol <-> alditol + D-galactopyranose | intracellular | 3.2.1.22 | Phep_1706 | -
Epimelibiose galactohydrolase | H2O + Epimelibiose <-> D-mannopyranose + D-galactopyranose | intracellular | 3.2.1.22 | Phep_1706 | -
Melibiitol galactohydrolase | H2O + 1-O-β-D-glucopyranosyl-D-mannitol <-> D-glucitol + D-galactopyranose | intracellular | 3.2.1.22 | Phep_1706 | -
3-O-alpha-D-Galactosyl-1D-myo-inositol galactohydrolase | H2O + alpha-D-galactosyl-(1->3)-1D-myo-inositol <-> myo-inositol + D-galactopyranose | intracellular | 3.2.1.22 | Phep_1706 | -
ATP:D-galactose 1-phosphotransferase | H(+) + alpha-D-galactose 1-phosphate(2-) + ADP <-> ATP + D-galactopyranose | intracellular | 2.7.1.6 | Phep_2134 | -
Galactan galactohydrolase | H2O + galactan <-> galactan + D-galactopyranose | intracellular | 3.2.1.23 | Phep_2717 or Phep_2757 | -
melibiose galactohydrolase | melibiose + H2O <-> D-glucopyranose + D-galactopyranose | intracellular | 3.2.1.20, 3.2.1.22 | Phep_1706 | -
sucrose glucohydrolase | sucrose + H2O <-> beta-D-fructofuranose + D-glucopyranose | intracellular | 3.2.1.10, 3.2.1.20, 3.2.1.26, 3.2.1.48 | Phep_3309 | -
ATP:D-tagatose-6-phosphate 1-phosphotransferase | H(+) + D-tagatose 1,6-bisphosphate + ADP <-> ATP + D-tagatofuranose 6-phosphate(2-) | intracellular | 2.7.1.11, 2.7.1.144, 2.7.1.145, 2.7.1.56 | Phep_0033 or Phep_3293 | -
CTP:D-Tagatose 6-phosphate 1-phosphotransferase | 2 H(+) + D-tagatose 1,6-bisphosphate + CDP <-> CTP(3-) + D-tagatofuranose 6-phosphate(2-) | intracellular | 2.7.1.11 | Phep_0033 or Phep_3293 | -
UTP:D-Tagatose 6-phosphate 1-phosphotransferase | 2 H(+) + D-tagatose 1,6-bisphosphate + UDP <-> UTP (3-) + D-tagatofuranose 6-phosphate(2-) | intracellular | 2.7.1.11 | Phep_0033 or Phep_3293 | -
ITP:D-Tagatose 6-phosphate 1-phosphotransferase | 2 H(+) + D-tagatose 1,6-bisphosphate + IDP <-> ITP(3-) + D-tagatofuranose 6-phosphate(2-) | intracellular | 2.7.1.11 | Phep_0033 or Phep_3293 | -
UDP-glucose 4-epimerase | UDP-D-glucose(2-) <-> UDP-alpha-D-galactose | intracellular | 5.1.3.2 | Phep_3613 or MetaCyc_GHL9_3661_MONOMER | -
UDP-glucose:alpha-D-galactose-1-phosphate uridylyltransferase | alpha-D-galactose 1-phosphate(2-) + UDP-D-glucose(2-) <-> alpha-D-glucose 1-phosphate(2-) + UDP-alpha-D-galactose | intracellular | 2.7.7.12 | - | -
alpha-D-Glucose 1-phosphate 1,6-phosphomutase | alpha-D-glucose 6-phosphate(2-) <-> alpha-D-glucose 1-phosphate(2-) | intracellular | 5.4.2.10, 5.4.2.2, 5.4.2.5, 5.4.2.6, 5.4.2.8 | MetaCyc_GHL9_2357_MONOMER | -
UDP-D-galactopyranose furanomutase | UDP-alpha-D-galactose <-> UDP-alpha-D-galactofuranose | intracellular | 5.4.99.9 | - | -
D-Galactonate hydro-lyase | D-galactonate <-> 2-dehydro-3-deoxy-D-galactonate + H2O | intracellular | 4.2.1.6 | Phep_2597 | -
N-acetyl-D-galactosamine 6-phosphate amidohydrolase | H2O + N-acetyl-D-galactosamine 6-phosphate <-> acetate + D-galactosamine 6-phosphate | intracellular | 3.5.1.25 | MetaCyc_GHL9_784_MONOMER or MetaCyc_GHL9_1717_MONOMER or MetaCyc_GHL9_115_MONOMER or MetaCyc_GHL9_362_MONOMER | -

Genes: Phep_0679, Phep_1042, Phep_2823, Phep_1677, Phep_1706, Phep_0033, Phep_3293, Phep_3309, Phep_2717, Phep_2757, Phep_3613, MetaCyc_GHL9_3661_MONOMER, Phep_2134, Phep_2597, MetaCyc_GHL9_2357_MONOMER, MetaCyc_GHL9_784_MONOMER, MetaCyc_GHL9_1717_MONOMER, MetaCyc_GHL9_115_MONOMER, MetaCyc_GHL9_362_MONOMER